Folate Metabolism in Achromobacter xylosoxidans
Subsystem of Achromobacter xylosoxidans GCA_025818255.1 (cristalzucsd/Achromobacter_xylosoxidans), a genome-scale metabolic model of Achromobacter xylosoxidans. It holds 6 reactions and 13 genes.
The model file names no subsystems; reactions are grouped by the subsystem or pathway that their identifiers have in BiGG, VMH, KEGG or MetaCyc, so a group may be only a fragment of its pathway.

1. Glycolaldehyde dehydrogenase, EC 1.2.1.21
   NAD+ + H2O + Glycolaldehyde -> 2 H+ + Glycolate + NADH  (cytoplasm)
   Genes: G_MCV6903204__46__1 or G_MCV6904032__46__1 or G_MCV6904032__46__1 or G_MCV6901885__46__1 or G_MCV6901507__46__1 or G_MCV6903270__46__1 or G_MCV6903904__46__1 or G_MCV6901694__46__1
   Rhea 20004, 20002; KEGG R01333; MetaNetX MNXR100060

2. Formyltetrahydrofolate deformylase, EC 3.5.1.10
   10-Formyltetrahydrofolate + H2O -> H+ + 5,6,7,8-Tetrahydrofolate + Formate  (cytoplasm)
   Genes: G_MCV6903980__46__1
   Rhea 19833, 19835; KEGG R00944; MetaNetX MNXR99669

3. Glycine Cleavage System, EC 1.4.4.2, 1.8.1.4, 2.1.2.10
   NAD+ + 5,6,7,8-Tetrahydrofolate + Glycine -> Ammonium + 5,10-Methylenetetrahydrofolate + NADH + CO2  (cytoplasm)
   Genes: G_MCV6904794__46__1 and G_MCV6904796__46__1 and G_MCV6904795__46__1
   Rhea 27760, 27759; KEGG R01221; MetaNetX MNXR100330

4. 5,10-methylenetetrahydrofolate reductase (NADH), EC 1.5.1.20
   2 H+ + 5,10-Methylenetetrahydrofolate + NADH -> 5-Methyltetrahydrofolate + NAD+  (cytoplasm)
   Genes: G_MCV6905525__46__1
   Rhea 19822, 19823; KEGG R07168; MetaNetX MNXR101751

5. Aminomethyltransferase, EC 2.1.2.10
   H+ + 5-Formyltetrahydrofolate -> H2O + 5,10-Methenyltetrahydrofolate  (cytoplasm)
   Genes: G_MCV6904794__46__1 or G_MCV6904915__46__1
   Rhea 34770, 34769; KEGG R02300; MetaNetX MNXR99614

6. Tetrahydrofolate aminomethyltransferase, EC 2.1.2.10
   H2O + 5,10-Methenyltetrahydrofolate -> H+ + 5-Formyltetrahydrofolate  (cytoplasm)
   Genes: G_MCV6904794__46__1
   Rhea 34770, 34769; KEGG R02300; MetaNetX MNXR99614